AGORA2 Lactobacillus plantarum UCMA 3037: Vitamin B12 metabolism
Organism: Lactobacillus plantarum UCMA 3037
11 reactions and 2 genes.
Reactions are grouped by the subsystem they have in other AGORA2 strains.

reaction | equation | compartment | EC | gene rule | PMID
adenosylcobinamide amidohydrolase | adenosyl-cobyric acid + 1-Aminopropan-2-ol ⇌ Adenosyl cobinamide + Water | cytoplasm | 3.5.1.90 | WP_003646313.1 | -
Adenosyl cobinamide kinase | Adenosyl cobinamide + ATP → Adenosyl cobinamide phosphate + ADP + proton | cytoplasm | 2.7.1.156 | - | -
Adenosyl cobinamide phosphate guanyltransferase | Adenosyl cobinamide phosphate + GTP + proton → Adenosine-GDP-cobinamide + Diphosphate | cytoplasm | 2.7.1.156 | - | -
Adenosylcobalamin 5-phosphate synthase | Adenosine-GDP-cobinamide + N1-(alpha-D-ribosyl)-5,6-dimethylbenzimidazole → Adenosylcobalamin + GMP + proton | cytoplasm | 3.1.3.73 | - | -
Cobinamide adenyltransferase | ATP + Cobinamide + proton ⇌ Adenosyl cobinamide + triphosphate(5-) | cytoplasm | 2.5.1.17 | - | -
Oxygen Independent coproporphyrinogen-III oxidase | 2 S-Adenosyl-L-methionine + Coproporphyrinogen III → 2 Carbon dioxide + 2 5-Deoxyadenosine + 2 L-methionine + Protoporphyrinogen IX | cytoplasm | 1.3.99.22 | - | -
protoporphyrinogen oxidase (anaerobic) | 3 Fumarate + Protoporphyrinogen IX → Protoporphyrin + 3 Succinate | cytoplasm | 1.3.3.4 | - | -
alpha-ribazole 5-phosphate phosphatase | N1-(5-Phospho-alpha-D-ribosyl)-5,6-dimethylbenzimidazole + Water → hydrogenphosphate + N1-(alpha-D-ribosyl)-5,6-dimethylbenzimidazole | cytoplasm | 3.1.3.- | WP_003645735.1 | -
uroporphyrinogen methyltransferase | 2 S-Adenosyl-L-methionine + Uroporphyrinogen III → 2 S-Adenosyl-L-homocysteine + dihydrosirohydrochlorin + proton | cytoplasm | 2.1.1.107 | - | -
sirohydrochlorin dehydrogenase (NAD) | dihydrosirohydrochlorin + Nicotinamide adenine dinucleotide → proton + Nicotinamide adenine dinucleotide - reduced + sirohydrochlorin | cytoplasm | 1.3.1.76, 2.1.1.107 | - | -
sirohydrochlorin ferrochelatase | Fe2+ + sirohydrochlorin → 3 proton + Siroheme | cytoplasm | 2.1.1.107, 1.3.1.76, 4.99.1.4 | - | -